Pyrimidine metabolism in Vreelandella stevensii S18214
Subsystem of 1177117.3 (emmamglass/ProbioticsAndWomensHealth), a genome-scale metabolic model of Vreelandella stevensii S18214. It holds 49 reactions and 51 genes.
The model file names no subsystems; reactions are grouped by the subsystem or pathway that their identifiers have in BiGG, VMH, KEGG or MetaCyc, so a group may be only a fragment of its pathway.
Gene identifiers with a prefix, such as hhh:CLM76_14095, appear to be sequence matches in KEGG and can belong to other species.

reaction | equation | compartment | EC | gene rule | PMID
rxn29952_c: 5'-Nucleotidase (Dcmp) | dCMP + H2O -> Deoxycytidine + Phosphate | cytosol | 3.1.3.-, 3.1.3.5 | hhh:CLM76_14095 or hhh:CLM76_17985 or hip:CGSHiEE_04680 or plab:C6361_35820 or mdv:C5Q96_06450 or hhh:CLM76_01555 or hhh:CLM76_04055 or bih:BIP78_1623 | -
rxn01800_c: Deoxycytidine aminohydrolase | H2O + H+ + Deoxycytidine <-> NH3 + Deoxyuridine | cytosol | 3.5.4.14, 3.5.4.5 | hhh:CLM76_10735 | -
rxn01799_c: deoxyuridine:orthophosphate 2-deoxy-D-ribosyltransferase | Phosphate + Deoxyuridine <-> Uracil + deoxyribose-1-phosphate | cytosol | 2.4.2.1, 2.4.2.23, 2.4.2.3 | hhh:CLM76_10750 or hhh:CLM76_10740 | -
rxn00719_c: 5,6-Dihydrouracil:NAD+ oxidoreductase | Hydrouracil + NAD <-> NADH + H+ + Uracil | cytosol | 1.3.1.1 | step:IC006_2427 or hhh:CLM76_07950 or hhh:CLM76_07945 or spib:G8759_09110 | -
rxn29942_c: UMP diphosphorylase | Uracil + PRPP -> PPi + H+ + UMP | cytosol | 2.4.2.9 | hol:HORIV_32330 | -
rxn31059_c: Rxnqt-4150 | UMP + H2O -> Uridine + Phosphate | cytosol | 3.1.3.5 | hhh:CLM76_14095 or hhh:CLM76_17985 or hip:CGSHiEE_04680 or plab:C6361_35820 or mdv:C5Q96_06450 or hhh:CLM76_01555 or hhh:CLM76_04055 or bih:BIP78_1623 | -
rxn33463_c: Cytidine Deaminase | H2O + H+ + Cytidine <-> NH3 + Uridine | cytosol | 3.5.4.5 | hhh:CLM76_10735 | -
rxn32095_c: Ump Kinase | ATP + H+ + UMP <-> ADP + UDP | cytosol | 2.7.4.14, 2.7.4.22, 2.7.4.4 | hhh:CLM76_15710 or hhh:CLM76_08505 | -
rxn01146_c: Thymidine:Phosphate Deoxy-Alpha-D-Ribosyltransferase | Phosphate + Thymidine <-> deoxyribose-1-phosphate + Thymine | cytosol | 2.4.2.2, 2.4.2.4 | hhh:CLM76_10750 | -
rxn01025_c: 5-Methylcytosine aminohydrolase | 5-Methylcytosine + H2O + H+ <-> Thymine + NH3 | cytosol | 3.5.4.1 | sfa:Sfla_2548 or hhh:CLM76_07895 | -
rxn01027_c: 5,6-Dihydrothymine:NAD+ oxidoreductase | Dihydrothymine + NAD <-> NADH + H+ + Thymine | cytosol | 1.3.1.1 | step:IC006_2427 or hhh:CLM76_07950 or hhh:CLM76_07945 or spib:G8759_09110 | -
rxn32982_c: Cytidine-5'-Monophosphate Phosphohydrolase | CMP + H2O -> Cytidine + Phosphate | cytosol | 3.1.3.5, 3.1.3.91 | hhh:CLM76_14095 or hhh:CLM76_17985 or hip:CGSHiEE_04680 or plab:C6361_35820 or mdv:C5Q96_06450 or hhh:CLM76_01555 or hhh:CLM76_04055 or bih:BIP78_1623 | -
rxn38060_c: CARBPSYN-RXN | H2O + 2 ATP + L-Glutamine + H2CO3 -> Carbamoylphosphate + 2 ADP + Phosphate + L-Glutamate + 2 H+ | cytosol | 6.3.5.5 | hhh:CLM76_03695 or haxi:HAALTHF_04080n or hhh:CLM76_03700 | -
rxn35448_c: ASPCARBTRANS-RXN | L-Aspartate + Carbamoylphosphate -> N-Carbamoyl-L-aspartate + Phosphate + H+ | cytosol | 2.1.3.2 | hhh:CLM76_05180 | -
rxn35449_c: Dihydroorotase | H+ + N-Carbamoyl-L-aspartate <-> H2O + S-Dihydroorotate | cytosol | 3.5.2.3 | hhh:CLM76_15515 | -
rxn31423_c: (S)-dihydroorotate:quinone oxidoreductase | S-Dihydroorotate + Chinone <-> Orotate + Quinol | cytosol | 1.3.5.2 | hhh:CLM76_11880 | -
rxn38243_c: OPRT | Orotidylic acid + PPi + H+ <-> Orotate + PRPP | cytosol | 2.4.2.10 | haxi:HAALTHF_10040n | -
rxn01361_c: (S)-Dihydroorotate:Nad+ Oxidoreductase | NAD + S-Dihydroorotate <-> NADH + H+ + Orotate | cytosol | 1.3.1.14, 1.3.3.2 | cml:BN424_1712 | -
rxn29978_c: Udpglucose Pyrophosphohydrolase | H2O + UDP-glucose -> 2 H+ + Glucose-1-phosphate + UMP | cytosol | 3.6.1.45, 3.6.1.8, 3.6.1.9 | hhh:CLM76_16445 | -
rxn27766_c: Cytidylate Kinase | ATP + CMP + H+ <-> ADP + CDP | cytosol | 2.7.4.14, 2.7.4.25 | hhh:CLM76_15710 | -
rxn30430_c: 2'-Deoxycytidine diphosphate:oxidized-thioredoxin 2'-oxidoreductase | CDP + trdrd <-> dCDP + H2O + trdox | cytosol | 1.17.4.1 | hhh:CLM76_16585 or pzi:CWO85_01355 or hhh:CLM76_16590 | -
rxn28376_c: Cytidylate Kinase | ATP + H+ + dCMP <-> ADP + dCDP | cytosol | 2.7.4.14, 2.7.4.25 | hhh:CLM76_15710 | -
rxn32308_c: Dcdp Phosphotransferase | ATP + dCDP <-> dCTP + ADP | cytosol | 2.7.4.6 | hhh:CLM76_09120 | -
rxn32567_c: Dctp Deaminase | H2O + H+ + dCTP <-> NH3 + dUTP | cytosol | 3.5.4.13 | hhh:CLM76_14295 | -
rxn32257_c: Dutp Pyrophosphatase | dUTP + H2O -> PPi + 2 H+ + dUMP | cytosol | 3.6.1.19, 3.6.1.23 | ave:Arcve_0813 or hhh:CLM76_05445 or hhh:CLM76_08405 or cst:CLOST_0588 | -
rxn29956_c: 5'-Nucleotidase (Dump) | dUMP + H2O -> Deoxyuridine + Phosphate | cytosol | 3.1.3.5 | hhh:CLM76_14095 or hhh:CLM76_17985 or hip:CGSHiEE_04680 or plab:C6361_35820 or mdv:C5Q96_06450 or hhh:CLM76_01555 or hhh:CLM76_04055 or bih:BIP78_1623 | -
rxn32556_c: 5,10-Methylenetetrahydrofolate:dUMP C-methyltransferase | 5-10-Methylenetetrahydrofolate + dUMP -> dTMP + Dihydrofolate | cytosol | 2.1.1.45 | hhh:CLM76_17870 | -
rxn29955_c: 5'-nucleotidase (dTMP) | dTMP + H2O -> Thymidine + Phosphate | cytosol | 3.1.3.35, 3.1.3.5 | hhh:CLM76_14095 or hhh:CLM76_17985 or hip:CGSHiEE_04680 or plab:C6361_35820 or mdv:C5Q96_06450 or hhh:CLM76_01555 or hhh:CLM76_04055 or bih:BIP78_1623 | -
rxn33672_c: Thymidylate Kinase | ATP + H+ + dTMP <-> dTDP + ADP | cytosol | 2.7.4.12, 2.7.4.13, 2.7.4.9 | hhh:CLM76_16665 | -
rxn32898_c: Dtdp Phosphotransferase | ATP + dTDP <-> TTP + ADP | cytosol | 2.7.4.6 | hhh:CLM76_09120 | -
rxn30447_c: ATP:dUMP phosphotransferase | ATP + H+ + dUMP <-> ADP + dUDP | cytosol | 2.7.4.4, 2.7.4.9 | hhh:CLM76_16665 | -
rxn30431_c: 2'-Deoxyuridine 5'-diphosphate:oxidized-thioredoxin | UDP + trdrd <-> dUDP + trdox + H2O | cytosol | 1.17.4.1 | hhh:CLM76_16585 or pzi:CWO85_01355 or hhh:CLM76_16590 | -
rxn33340_c: Dudp Phosphotransferase | ATP + dUDP <-> ADP + dUTP | cytosol | 2.7.4.6 | hhh:CLM76_09120 | -
rxn32758_c: Thioredoxin Reductase (Nadph) | NADPH + H+ + trdox <-> NADP + trdrd | cytosol | 1.6.4.5, 1.8.1.9 | tac:Ta0984 or hdl:HALDL1_09755 or mche:BB28_13670 or mhad:B586_16720 or sali:L593_11230 | -
rxn32981_c: ATP:CDP phosphotransferase | ATP + CDP <-> ADP + CTP | cytosol | 2.7.4.6 | hhh:CLM76_09120 | -
rxn00367_c: Ctp Diphosphohydrolase (Diphosphate-Forming) | CTP + H2O -> PPi + CMP + 2 H+ | cytosol | 3.6.1.-, 3.6.1.65, 3.6.1.8 | hhh:CLM76_16445 | -
rxn00407_c: CTP aminohydrolase | H2O + CTP + H+ <-> NH3 + UTP | cytosol | 3.5.4.13 | hhh:CLM76_14295 | -
rxn00463_c: Uridine triphosphate pyrophosphohydrolase | UTP + H2O -> PPi + 2 H+ + UMP | cytosol | 3.6.1.19, 3.6.1.8 | hhh:CLM76_16445 | -
rxn33242_c: CTP synthase | H2O + ATP + L-Glutamine + UTP -> ADP + Phosphate + L-Glutamate + CTP + 2 H+ | cytosol | 6.3.4.2 | hhh:CLM76_09890 | -
rxn32058_c: Utp:Ammonia Ligase (Adp-Forming) | ATP + NH3 + UTP -> ADP + Phosphate + CTP + 2 H+ | cytosol | 6.3.4.2 | hhh:CLM76_09890 | -
rxn33550_c: ATP:UDP phosphotransferase | ATP + UDP <-> ADP + UTP | cytosol | 2.7.4.6 | hhh:CLM76_09120 | -
rxn31924_c: Dihydropyrimidinase | H2O + Hydrouracil <-> H+ + 3-Ureidopropanoate | cytosol | 3.5.2.2 | hhh:CLM76_07955 | -
rxn33392_c: Beta-ureidopropionase | 3-Ureidopropanoate + H2O + 2 H+ -> beta-Alanine + CO2 + NH3 | cytosol | 3.5.1.6 | hhh:CLM76_07805 or hhh:CLM76_07960 | -
rxn02190_c: 5,6-Dihydrothymine amidohydrolase | H2O + Dihydrothymine <-> 3-Ureidoisobutyrate + H+ | cytosol | 3.5.2.2 | hhh:CLM76_07955 | -
rxn15490_c: 3-Ureidoisobutyrate amidohydrolase | 3-Ureidoisobutyrate + H2O + 2 H+ -> L-3-Amino-isobutyrate + CO2 + NH3 | cytosol | 3.5.1.6 | hhh:CLM76_07805 or hhh:CLM76_07960 | -
rxn00107_c: Atp:2'-Deoxy-5-Hydroxymethylcytidine-5'-Diphosphate Phosphotransferase | 2'-Deoxy-5-hydroxymethylcytidine-5'-diphosphate + ATP <-> 2'-Deoxy-5-hydroxymethylcytidine-5'-triphosphate + ADP | cytosol | 2.7.4.6 | hhh:CLM76_09120 | -
rxn15049_c: Cytidine-5'-Monophosphate Phosphoribohydrolase | H2O + CMP <-> Cytosine + alpha-D-Ribose 5-phosphate | cytosol | 3.2.2.10 | hhh:CLM76_15615 | -
rxn00717_c: Cytosine aminohydrolase | Cytosine + H2O + H+ -> Uracil + NH3 | cytosol | 3.5.4.1 | sfa:Sfla_2548 or hhh:CLM76_07895 | -
rxn38244_c: ODCase | H+ + Orotidylic acid -> CO2 + UMP | cytosol | 4.1.1.23 | hhh:CLM76_12710 | -

Genes: hhh:CLM76_16585, pzi:CWO85_01355, hhh:CLM76_16590, hhh:CLM76_14095, hhh:CLM76_17985, hip:CGSHiEE_04680, plab:C6361_35820, mdv:C5Q96_06450, hhh:CLM76_01555, hhh:CLM76_04055, bih:BIP78_1623, sfa:Sfla_2548, hhh:CLM76_07895, hhh:CLM76_03695, haxi:HAALTHF_04080n, hhh:CLM76_03700, hhh:CLM76_16445, tac:Ta0984, hdl:HALDL1_09755, mche:BB28_13670, mhad:B586_16720, sali:L593_11230, hhh:CLM76_07805, hhh:CLM76_07960, hhh:CLM76_15710, hhh:CLM76_08505, hhh:CLM76_05180, haxi:HAALTHF_10040n, ave:Arcve_0813, hhh:CLM76_05445, hhh:CLM76_08405, cst:CLOST_0588, hhh:CLM76_10735, hhh:CLM76_11880, hhh:CLM76_15515, hhh:CLM76_17870, step:IC006_2427, hhh:CLM76_07950, hhh:CLM76_07945, spib:G8759_09110, hhh:CLM76_10750, hhh:CLM76_10740, hhh:CLM76_09890, hhh:CLM76_16665, hhh:CLM76_07955, hol:HORIV_32330, hhh:CLM76_09120, hhh:CLM76_15615, cml:BN424_1712, hhh:CLM76_12710, hhh:CLM76_14295